A KEGG organism pathway
Organism: Streptococcus suis JS14 (serotype 14) (Prokaryotes > Bacteria > Bacilli > Streptococcus)
Derived from the reference map by orthology, which does not show that the pathway is active here.

Reaction sequence 1
1) D-Galactose <=> alpha-D-Galactose (R10619, EC 5.1.3.3). Catalysed by aldose 1-epimerase: SSUJS14_0421.
2) alpha-D-Galactose => alpha-D-Galactose 1-phosphate. ATP + alpha-D-Galactose <=> ADP + alpha-D-Galactose 1-phosphate (R01092, EC 2.7.1.6). Catalysed by galactokinase: SSUJS14_0339.
3) alpha-D-Galactose 1-phosphate + UDP-glucose <=> UDP-alpha-D-galactose + D-Glucose 1-phosphate. UDP-glucose + alpha-D-Galactose 1-phosphate <=> D-Glucose 1-phosphate + UDP-alpha-D-galactose (R00955, EC 2.7.7.12). Catalysed by UDPglucose--hexose-1-phosphate uridylyltransferase: SSUJS14_0340.
4) UDP-alpha-D-galactose <=> UDP-glucose. UDP-glucose <=> UDP-alpha-D-galactose (R00291, EC 5.1.3.2). Catalysed by UDP-glucose 4-epimerase: SSUJS14_1406.

Further reactions
* UDP-alpha-D-galactose <=> UDP-alpha-D-galactofuranose (R00505, EC 5.4.99.9). Catalysed by UDP-galactopyranose mutase: SSUJS14_0698.
* D-Tagatose 6-phosphate <=> D-Tagatose 1,6-bisphosphate. D-Tagatose 6-phosphate + ATP <=> D-Tagatose 1,6-bisphosphate + ADP (R03236, EC 2.7.1.11, 2.7.1.144). Catalysed by 6-phosphofructokinase 1: SSUJS14_0506; tagatose 6-phosphate kinase: SSUJS14_1021.
* D-Tagatose 1,6-bisphosphate <=> Glycerone phosphate + D-Glyceraldehyde 3-phosphate (R01069, EC 4.1.2.40). Catalysed by tagatose 1,6-diphosphate aldolase: lacD1 (SSUJS14_1020), lacD2 (SSUJS14_1225).
* D-Tagatose 6-phosphate <=> D-Tagatose 1,6-bisphosphate. CTP + D-Tagatose 6-phosphate <=> CDP + D-Tagatose 1,6-bisphosphate (R03237, EC 2.7.1.11). Catalysed by 6-phosphofructokinase 1: SSUJS14_0506.
* D-Tagatose 6-phosphate <=> D-Tagatose 1,6-bisphosphate. UTP + D-Tagatose 6-phosphate <=> UDP + D-Tagatose 1,6-bisphosphate (R03238, EC 2.7.1.11). Catalysed by 6-phosphofructokinase 1: SSUJS14_0506.
* D-Tagatose 6-phosphate <=> D-Tagatose 1,6-bisphosphate. ITP + D-Tagatose 6-phosphate <=> IDP + D-Tagatose 1,6-bisphosphate (R03239, EC 2.7.1.11). Catalysed by 6-phosphofructokinase 1: SSUJS14_0506.
* alpha-D-Glucose <=> alpha-D-Glucose 6-phosphate. ATP + alpha-D-Glucose <=> ADP + alpha-D-Glucose 6-phosphate (R01786, EC 2.7.1.2). Catalysed by glucokinase: SSUJS14_0914.
* Lactose => Lactose 6'-phosphate. Protein N(pi)-phospho-L-histidine + Lactose <=> Protein histidine + Lactose 6'-phosphate (R04393, EC 2.7.1.207). Catalysed by lactose PTS system EIIA component: SSUJS14_1018; lactose PTS system EIICB component: SSUJS14_1017.
* Lactose 6'-phosphate => D-Galactose 6-phosphate. Lactose 6'-phosphate + H2O <=> beta-D-Glucose + D-Galactose 6-phosphate (R03256, EC 3.2.1.85). Catalysed by 6-phospho-beta-galactosidase: SSUJS14_1016.
* D-Galactose 6-phosphate <=> D-Tagatose 6-phosphate (R03240, EC 5.3.1.26). Catalysed by galactose-6-phosphate isomerase: SSUJS14_1023, SSUJS14_1024.
* Galactan => D-Galactose. Galactan + H2O <=> D-Galactose + Galactan (R01105, EC 3.2.1.23). Catalysed by beta-galactosidase: SSUJS14_0416.
* alpha-D-Galactosyl-(1->3)-1D-myo-inositol <=> D-Galactose + myo-Inositol. alpha-D-Galactosyl-(1->3)-1D-myo-inositol + H2O <=> myo-Inositol + D-Galactose (R01194, EC 3.2.1.22). Catalysed by alpha-galactosidase: SSUJS14_0169, SSUJS14_1525.
* Raffinose => Sucrose. Raffinose + H2O <=> D-Galactose + Sucrose (R01103, EC 3.2.1.22). Catalysed by alpha-galactosidase: SSUJS14_0169, SSUJS14_1525.
* Sucrose => D-Glucose + D-Fructose. Sucrose + H2O <=> D-Fructose + D-Glucose (R00801, EC 3.2.1.26). Catalysed by beta-fructofuranosidase: SSUJS14_1298, SSUJS14_1780.
* Raffinose => Melibiose. Raffinose + H2O <=> Melibiose + D-Fructose (R02410, EC 3.2.1.26). Catalysed by beta-fructofuranosidase: SSUJS14_1298, SSUJS14_1780.
* Melibiose => D-Galactose + D-Glucose. Melibiose + H2O <=> D-Galactose + D-Glucose (R01101, EC 3.2.1.22). Catalysed by alpha-galactosidase: SSUJS14_0169, SSUJS14_1525.
* Stachyose => D-Galactose + Raffinose. Stachyose + H2O <=> Raffinose + D-Galactose (R03634, EC 3.2.1.22). Catalysed by alpha-galactosidase: SSUJS14_0169, SSUJS14_1525.
* Stachyose => D-Gal alpha 1->6D-Gal alpha 1->6D-Glucose. Stachyose + H2O <=> D-Gal alpha 1->6D-Gal alpha 1->6D-Glucose + D-Fructose (R03635, EC 3.2.1.26). Catalysed by beta-fructofuranosidase: SSUJS14_1298, SSUJS14_1780.
* D-Gal alpha 1->6D-Gal alpha 1->6D-Glucose => Melibiose + D-Galactose. D-Gal alpha 1->6D-Gal alpha 1->6D-Glucose + H2O <=> D-Galactose + Melibiose (R05549, EC 3.2.1.22). Catalysed by alpha-galactosidase: SSUJS14_0169, SSUJS14_1525.
* D-Glucose 1-phosphate <=> UDP-glucose. UTP + D-Glucose 1-phosphate <=> Diphosphate + UDP-glucose (R00289, EC 2.7.7.9). Catalysed by UTP--glucose-1-phosphate uridylyltransferase: SSUJS14_1998.
* D-Glucose 1-phosphate <=> alpha-D-Glucose 6-phosphate (R00959, EC 5.4.2.2). Catalysed by phosphoglucomutase: SSUJS14_0775.
* 3-beta-D-Galactosyl-sn-glycerol <=> Glycerol + D-Galactose. 3-beta-D-Galactosyl-sn-glycerol + H2O <=> D-Galactose + Glycerol (R01104, EC 3.2.1.22). Catalysed by alpha-galactosidase: SSUJS14_0169, SSUJS14_1525.
* Epimelibiose <=> D-Mannose + D-Galactose. Epimelibiose + H2O <=> D-Mannose + D-Galactose (R01329, EC 3.2.1.22). Catalysed by alpha-galactosidase: SSUJS14_0169, SSUJS14_1525.
* Melibiitol <=> D-Sorbitol + D-Galactose. Melibiitol + H2O <=> D-Sorbitol + D-Galactose (R02926, EC 3.2.1.22). Catalysed by alpha-galactosidase: SSUJS14_0169, SSUJS14_1525.
* N-Acetyl-D-galactosamine => N-Acetyl-D-galactosamine 6-phosphate. N-Acetyl-D-galactosamine + Protein N(pi)-phospho-L-histidine <=> N-Acetyl-D-galactosamine 6-phosphate + Protein histidine (R08366, EC 2.7.1.-). Catalysed by N-acetylgalactosamine PTS system EIIA component: SSUJS14_1188; N-acetylgalactosamine PTS system EIIB component: SSUJS14_1186; N-acetylgalactosamine PTS system EIIC component: SSUJS14_1185; N-acetylgalactosamine PTS system EIID component: SSUJS14_1184.
* D-Galactosamine 6-phosphate => D-Tagatose 6-phosphate. D-Galactosamine 6-phosphate + H2O <=> D-Tagatose 6-phosphate + Ammonia (R08365, EC 3.5.99.-). Catalysed by D-galactosamine 6-phosphate deaminase/isomerase: SSUJS14_0190.
* D-Galactosamine => D-Galactosamine 6-phosphate. D-Galactosamine + Protein N(pi)-phospho-L-histidine <=> D-Galactosamine 6-phosphate + Protein histidine (R08367, EC 2.7.1.-). Catalysed by N-acetylgalactosamine PTS system EIIA component: SSUJS14_1188.

Compounds on the reference map, across all species
UDP-glucose; D-Glucose; UDP-alpha-D-galactose; D-Fructose 6-phosphate; Sucrose; D-Fructose; D-Glucose 1-phosphate; Glycerone phosphate; Glycerol; D-Glyceraldehyde 3-phosphate; D-Galactose; myo-Inositol; D-Mannose; Lactose; alpha-D-Glucose; alpha-D-Galactose 1-phosphate; Raffinose; D-Glyceraldehyde; alpha-D-Glucose 6-phosphate; D-Sorbitol; D-Tagatose; D-Galactonate; alpha-D-Galactose; D-Tagatose 6-phosphate; D-Galactose 6-phosphate; N-Acetyl-D-galactosamine; 2-Dehydro-3-deoxy-D-galactonate; alpha-D-Galactosyl-(1->3)-1D-myo-inositol; 2-Dehydro-3-deoxy-6-phospho-D-galactonate; Stachyose; Galactitol; D-Galactosamine; D-Galactono-1,5-lactone; D-Galactono-1,4-lactone; UDP-alpha-D-galactofuranose; D-Tagatose 1,6-bisphosphate; Lactose 6'-phosphate; Melibiitol; Epimelibiose; 3-beta-D-Galactosyl-sn-glycerol; Melibiose; D-Gal alpha 1->6D-Gal alpha 1->6D-Glucose; Galactan; Galactitol 1-phosphate; N-Acetyl-D-galactosamine 6-phosphate; D-Galactosamine 6-phosphate

This pathway is Galactose metabolism - Streptococcus suis JS14 (serotype 14).
KEGG pathway sui00052
Class: Metabolism > Carbohydrate metabolism

Modules complete in this genome
* Galactose degradation, Leloir pathway, galactose => alpha-D-glucose-1P (M00632)
* UDP-Gal biosynthesis, Gal => UDP-Gal (M00554)
* UDP-Galf biosynthesis, UDP-Glc => UDP-Galf (M01004)

Related pathways
* Glycolysis / Gluconeogenesis; Pentose phosphate pathway; Pentose and glucuronate interconversions; Fructose and mannose metabolism; Amino sugar and nucleotide sugar metabolism
